Shewanella_baltica_S5_bc05_testmultiplegenomes (TheMEMOLab/SalmonMicrobialGenomeAtlas_SMGA): Glycine, serine and threonine metabolism
Organism: Shewanella baltica
26 reactions and 33 genes.
The model file names no subsystems; reactions are grouped by the subsystem or pathway that their identifiers have in BiGG, VMH, KEGG or MetaCyc, so a group may be only a fragment of its pathway.

1. ATP L aspartate 4 phosphotransferase, EC 2.7.2.4
   ATP + L-Aspartate <-> ADP + 4-Phospho-L-aspartate  (cytosol)
   Genes: Shewanella_baltica_S5_bc05__testmultiplegenomes.RAST.CDS.1196 or Shewanella_baltica_S5_bc05__testmultiplegenomes.RAST.CDS.646 or Shewanella_baltica_S5_bc05__testmultiplegenomes.RAST.CDS.3264 or Shewanella_baltica_S5_bc05__testmultiplegenomes.RAST.CDS.4070

2. L Aspartate 4 semialdehyde NADP plus oxidoreductase phosphorylating, EC 1.2.1.11
   H+ + NADPH + 4-Phospho-L-aspartate -> Phosphate + NADP+ + L-Aspartate 4-semialdehyde  (cytosol)
   Genes: Shewanella_baltica_S5_bc05__testmultiplegenomes.RAST.CDS.2837

3. L Homoserine NAD plus oxidoreductase, EC 1.1.1.3
   NAD+ + L-Homoserine <-> H+ + NADH + L-Aspartate 4-semialdehyde  (cytosol)
   Genes: Shewanella_baltica_S5_bc05__testmultiplegenomes.RAST.CDS.3264 or Shewanella_baltica_S5_bc05__testmultiplegenomes.RAST.CDS.4070

4. L homoserine NADP plus oxidoreductase, EC 1.1.1.3
   NADP+ + L-Homoserine <-> H+ + NADPH + L-Aspartate 4-semialdehyde  (cytosol)
   Genes: Shewanella_baltica_S5_bc05__testmultiplegenomes.RAST.CDS.4070 or Shewanella_baltica_S5_bc05__testmultiplegenomes.RAST.CDS.3264

5. O phospho L serine phosphohydrolase, EC 3.1.3.3
   H2O + O-Phospho-L-serine -> Phosphate + L-Serine  (cytosol)
   Genes: Shewanella_baltica_S5_bc05__testmultiplegenomes.RAST.CDS.1606 or Shewanella_baltica_S5_bc05__testmultiplegenomes.RAST.CDS.1094

6. L serine ammonia lyase, EC 4.2.1.13, 4.3.1.17, 4.3.1.19
   L-Serine -> Ammonium + Pyruvate  (cytosol)
   Genes: (Shewanella_baltica_S5_bc05__testmultiplegenomes.RAST.CDS.2494 and Shewanella_baltica_S5_bc05__testmultiplegenomes.RAST.CDS.2494) or Shewanella_baltica_S5_bc05__testmultiplegenomes.RAST.CDS.340

7. L Serine pyruvate aminotransferase, EC 2.6.1.51
   Pyruvate + L-Serine <-> L-Alanine + Hydroxypyruvate  (cytosol)
   Genes: Shewanella_baltica_S5_bc05__testmultiplegenomes.RAST.CDS.341

8. 5 10 Methylenetetrahydrofolate glycine hydroxymethyltransferase, EC 2.1.2.1
   H2O + Glycine + 5,10-Methylenetetrahydrofolate <-> L-Serine + 5,6,7,8-Tetrahydrofolate  (cytosol)
   Genes: Shewanella_baltica_S5_bc05__testmultiplegenomes.RAST.CDS.1153

9. L serine hydro lyase adding 1 C indol 3 ylglycerol 3 phosphate L tryptophan and glyceraldehyde 3 phosphate forming, EC 4.2.1.20
   L-Serine + C'-(3-Indolyl)-glycerol 3-phosphate -> H2O + L-Tryptophan + Glyceraldehyde 3-phosphate  (cytosol)
   Genes: Shewanella_baltica_S5_bc05__testmultiplegenomes.RAST.CDS.2799 and Shewanella_baltica_S5_bc05__testmultiplegenomes.RAST.CDS.2800

10. S aminomethyldihydrolipoylprotein 6S tetrahydrofolate aminomethyltransferase ammonia forming, EC 2.1.2.10
   5,6,7,8-Tetrahydrofolate + S Aminomethyldihydrolipoylprotein -> Ammonium + 5,10-Methylenetetrahydrofolate + Dihydrolipolprotein  (cytosol)
   Genes: Shewanella_baltica_S5_bc05__testmultiplegenomes.RAST.CDS.690 and Shewanella_baltica_S5_bc05__testmultiplegenomes.RAST.CDS.689

11. dihydrolipoylprotein NAD plus oxidoreductase, EC 1.8.1.4
   NAD+ + Dihydrolipolprotein <-> H+ + NADH + Lipoylprotein  (cytosol)
   Genes: Shewanella_baltica_S5_bc05__testmultiplegenomes.RAST.CDS.424

12. glycine lipoylprotein oxidoreductase decarboxylating and acceptor aminomethylating, EC 1.4.4.2
   H+ + Glycine + Lipoylprotein -> CO2 + S Aminomethyldihydrolipoylprotein  (cytosol)
   Genes: Shewanella_baltica_S5_bc05__testmultiplegenomes.RAST.CDS.691

13. ATP R glycerate 3 phosphotransferase, EC 2.7.1.31
   ATP + glyc_R -> H+ + ADP + 3-Phospho-D-glycerate  (cytosol)
   Genes: Shewanella_baltica_S5_bc05__testmultiplegenomes.RAST.CDS.1609

14. 3 Phospho D glycerate NAD plus 2 oxidoreductase, EC 1.1.1.95
   NAD+ + 3-Phospho-D-glycerate <-> H+ + NADH + 3-Phosphohydroxypyruvate  (cytosol)
   Genes: Shewanella_baltica_S5_bc05__testmultiplegenomes.RAST.CDS.572 or Shewanella_baltica_S5_bc05__testmultiplegenomes.RAST.CDS.3442 or Shewanella_baltica_S5_bc05__testmultiplegenomes.RAST.CDS.3674

15. 3 Phosphoserine 2 oxoglutarate aminotransferase, EC 2.6.1.52
   2-Oxoglutarate + O-Phospho-L-serine <-> L-Glutamate + 3-Phosphohydroxypyruvate  (cytosol)
   Genes: Shewanella_baltica_S5_bc05__testmultiplegenomes.RAST.CDS.2368

16. ATP L homoserine O phosphotransferase, EC 2.7.1.39
   ATP + L-Homoserine -> H+ + ADP + O-Phospho-L-homoserine  (cytosol)
   Genes: Shewanella_baltica_S5_bc05__testmultiplegenomes.RAST.CDS.3263

17. O phospho L homoserine phosphate lyase adding waterL threonine forming, EC 4.2.3.1, 4.2.99.2
   H2O + O-Phospho-L-homoserine -> Phosphate + L-Threonine  (cytosol)
   Genes: Shewanella_baltica_S5_bc05__testmultiplegenomes.RAST.CDS.3262

18. L threonine ammonia lyase 2 oxobutanoate forming, EC 4.3.1.19
   L-Threonine -> Ammonium + 2-Oxobutanoate  (cytosol)
   Genes: Shewanella_baltica_S5_bc05__testmultiplegenomes.RAST.CDS.340

19. L threonine NAD plus oxidoreductase, EC 1.1.1.103
   NAD+ + L-Threonine <-> H+ + NADH + L-2-Amino-3-oxobutanoate  (cytosol)
   Genes: Shewanella_baltica_S5_bc05__testmultiplegenomes.RAST.CDS.4671

20. aminoacetone oxygen oxidoreductasedeaminating, EC 1.4.3.21, 1.4.3.4
   H2O + O2 + Aminoacetone -> Ammonium + Hydrogen peroxide + Methylglyoxal  (cytosol)
   Genes: Shewanella_baltica_S5_bc05__testmultiplegenomes.RAST.CDS.1321

21. L Allothreonine acetaldehyde lyase, EC 4.1.2.48, 4.1.2.49, 4.1.2.5
   L-Allo-threonine <-> Acetaldehyde + Glycine  (cytosol)
   Genes: Shewanella_baltica_S5_bc05__testmultiplegenomes.RAST.CDS.1370

22. L threonine acetaldehyde lyase glycine forming, EC 4.1.2.5
   Acetaldehyde + Glycine -> L-Threonine  (cytosol)
   Genes: Shewanella_baltica_S5_bc05__testmultiplegenomes.RAST.CDS.1370

23. Acetyl CoA glycine C acetyltransferase, EC 2.3.1.29
   Acetyl-CoA + Glycine -> CoA + L-2-Amino-3-oxobutanoate  (cytosol)
   Genes: Shewanella_baltica_S5_bc05__testmultiplegenomes.RAST.CDS.4670

24. R08557, EC 1.1.1.1
   NAD+ + Choline <-> H+ + NADH + Betaine aldehyde  (cytosol)
   Genes: Shewanella_baltica_S5_bc05__testmultiplegenomes.RAST.CDS.3203 or (Shewanella_baltica_S5_bc05__testmultiplegenomes.RAST.CDS.3206 or Shewanella_baltica_S5_bc05__testmultiplegenomes.RAST.CDS.2449 or Shewanella_baltica_S5_bc05__testmultiplegenomes.RAST.CDS.2030)

25. p cumic alcohol NAD plus oxidoreductase, EC 1.2.1.8
   H2O + NAD+ + Betaine aldehyde -> 2 H+ + NADH + Glycine betaine  (cytosol)
   Genes: Shewanella_baltica_S5_bc05__testmultiplegenomes.RAST.CDS.3204

26. p Cumic alcohol NADP plus oxidoreductase, EC 1.2.1.8
   H2O + NADP+ + Betaine aldehyde -> 2 H+ + NADPH + Glycine betaine  (cytosol)
   Genes: Shewanella_baltica_S5_bc05__testmultiplegenomes.RAST.CDS.3204